# Cardiolipin Biosynthesis CL(i-15:0/20:0/a-21:0/24:0) (PW248139)

Organism: Homo sapiens
Category: Metabolic

## Description
Cardiolipin (CL) is an important component of the inner mitochondrial membrane where it constitutes about 20% of the total lipid composition. It is essential for the optimal function of numerous enzymes that are involved in mitochondrial energy metabolism (Wikipedia). Cardiolipin biosynthesis occurs mainly in the mitochondria, but there also exists an alternative synthesis route for CDP-diacylglycerol that takes place in the endoplasmic reticulum. This second route may supplement this pathway. All membrane-localized enzymes are coloured dark green in the image. First, dihydroxyacetone phosphate (or glycerone phosphate) from glycolysis is used by the cytosolic enzyme glycerol-3-phosphate dehydrogenase [NAD(+)] to synthesize sn-glycerol 3-phosphate. Second, the mitochondrial outer membrane enzyme glycerol-3-phosphate acyltransferase esterifies an acyl-group to the sn-1 position of sn-glycerol 3-phosphate to form 1-acyl-sn-glycerol 3-phosphate (lysophosphatidic acid or LPA). Third, the enzyme 1-acyl-sn-glycerol-3-phosphate acyltransferase converts LPA into phosphatidic acid (PA or 1,2-diacyl-sn-glycerol 3-phosphate) by esterifying an acyl-group to the sn-2 position of the glycerol backbone. PA is then transferred to the inner mitochondrial membrane to continue cardiolipin synthesis. Fourth, magnesium-dependent phosphatidate cytidylyltransferase catalyzes the conversion of PA into CDP-diacylglycerol. Fifth, CDP-diacylglycerol--glycerol-3-phosphate 3-phosphatidyltransferase synthesizes phosphatidylglycerophosphate (PGP). Sixth, phosphatidylglycerophosphatase and protein-tyrosine phosphatase dephosphorylates PGP to form phosphatidylglycerol (PG). Last, cardiolipin synthase catalyzes the synthesis of cardiolipin by transferring a phosphatidyl group from a second CDP-diacylglycerol to PG. It requires a divalent metal cation cofactor.

## Reactions among these elements
1. Dihydroxyacetone phosphate + NADH => Glycerol 3-phosphate + NAD; enzyme: Glycerol-3-phosphate dehydrogenase [NAD(+)], cytoplasmic (GPD1)
2. Isopentadecanoyl-CoA + Glycerol 3-phosphate => Coenzyme A + LysoPA(i-15:0/0:0); enzyme: Glycerol-3-phosphate acyltransferase

## Proteins
Glycerol-3-phosphate dehydrogenase [NAD(+)], cytoplasmic (GPD1, P21695); 1-Acyl-sn-glycerol-3-phosphate acyltransferase epsilon (AGPAT5, Q9NUQ2); Phosphatidate cytidylyltransferase 2 (CDS2, O95674); CDP-diacylglycerol--glycerol-3-phosphate 3-phosphatidyltransferase, mitochondrial (PGS1, Q32NB8); Phosphatidylglycerophosphatase and protein-tyrosine phosphatase 1 (PTPMT1, Q8WUK0); Cardiolipin synthase (CRLS1, Q9UJA2); Glycerol-3-phosphate acyltransferase

## Genes in the diagram
GPAM

## Metabolites
Coenzyme A; Cytidine monophosphate; Cytidine triphosphate; Dihydroxyacetone phosphate; Eicosanoyl-CoA; Glycerol 3-phosphate; Hydrogen Ion; Isopentadecanoyl-CoA; LysoPA(i-15:0/0:0); NAD; NADH; PA(i-15:0/20:0); PG(16:0/16:0); Phosphate; Pyrophosphate; Water

## References
PMID 16678169, PMID 21173190, PMID 22409430, PMID 16460752